Negativibacillus_faecipullorum_corn_gapFilled_adapted (ParkinsonLab/Chicken_microbiome): purine deoxyribonucleosides degradation I
Organism: an organism or community that the file does not name
11 reactions and 1 gene.

1. Adenosine:phosphate alpha-D-ribosyltransferase (rxn01138_c0), EC 2.4.2.1
   Phosphate + Adenosine ⇌ Adenine + Ribose 1-phosphate  (cytosol)
   Genes: k141_336_1426_740

2. Deoxyadenosine:orthophosphate ribosyltransferase (rxn01859_c0), EC 2.4.2.1
   Phosphate + Deoxyadenosine ⇌ Adenine + deoxyribose-1-phosphate  (cytosol)
   Genes: k141_336_1426_740

3. Deoxyguanosine:orthophosphate ribosyltransferase (rxn01446_c0), EC 2.4.2.1
   Phosphate + Deoxyguanosine ⇌ Guanine + deoxyribose-1-phosphate  (cytosol)
   Genes: k141_336_1426_740

4. guanosine:phosphate alpha-D-ribosyltransferase (rxn01548_c0), EC 2.4.2.1
   Phosphate + Guanosine ⇌ Ribose 1-phosphate + Guanine  (cytosol)
   Genes: k141_336_1426_740

5. inosine:phosphate alpha-D-ribosyltransferase (rxn01358_c0), EC 2.4.2.1
   Phosphate + Inosine ⇌ Ribose 1-phosphate + HYXN  (cytosol)
   Genes: k141_336_1426_740

6. Deoxyinosine:orthophosphate ribosyltransferase (rxn01985_c0), EC 2.4.2.1
   Phosphate + Deoxyinosine ⇌ HYXN + deoxyribose-1-phosphate  (cytosol)
   Genes: k141_336_1426_740

7. deoxyuridine:orthophosphate 2-deoxy-D-ribosyltransferase (rxn01799_c0), EC 2.4.2.1
   Phosphate + Deoxyuridine ⇌ Uracil + deoxyribose-1-phosphate  (cytosol)
   Genes: k141_336_1426_740

8. purine-nucleoside:phosphate ribosyltransferase (rxn01684_c0), EC 2.4.2.1
   Phosphate + Nebularine ⇌ Ribose 1-phosphate + Purine  (cytosol)
   Genes: k141_336_1426_740

9. N-Ribosylnicotinamide:orthophosphate ribosyltransferase (rxn01646_c0), EC 2.4.2.1
   Phosphate + N-Ribosylnicotinamide → H+ + Ribose 1-phosphate + Nicotinamide  (cytosol)
   Genes: k141_336_1426_740

10. Nicotinate D-ribonucleoside:orthophosphate ribosyltransferase (rxn01647_c0), EC 2.4.2.1
   Phosphate + Nicotinate D-ribonucleoside → H+ + Ribose 1-phosphate + Niacin  (cytosol)
   Genes: k141_336_1426_740

11. Xanthosine:orthophosphate ribosyltransferase (rxn01649_c0), EC 2.4.2.1
   Phosphate + Xanthosine → Ribose 1-phosphate + XAN  (cytosol)
   Genes: k141_336_1426_740